Biosynthesis of nucleotide sugars - Mariluticola halotolerans
KEGG pathway mhar01250
Organism: Mariluticola halotolerans (Prokaryotes > Bacteria > Alphaproteobacteria > Mariluticola)
Derived from the reference map by orthology, which does not show that the pathway is active here.
Class: Pathway map

UDP-MurNAc biosynthesis, Fru-6P => UDP-MurNAc (module M00995, complete in this genome):
1. D-Fructose 6-phosphate => D-Glucosamine 6-phosphate. L-Glutamine + D-Fructose 6-phosphate <=> L-Glutamate + D-Glucosamine 6-phosphate (R00768, EC 2.6.1.16). Catalysed by glutamine---fructose-6-phosphate transaminase (isomerizing): glmS (L1P08_03350), L1P08_06000.
2. D-Glucosamine 6-phosphate => alpha-D-Glucosamine 1-phosphate. alpha-D-Glucosamine 1-phosphate <=> D-Glucosamine 6-phosphate (R02060, EC 5.4.2.10). Catalysed by phosphoglucosamine mutase: glmM (L1P08_14025).
3. alpha-D-Glucosamine 1-phosphate => N-Acetyl-alpha-D-glucosamine 1-phosphate. Acetyl-CoA + alpha-D-Glucosamine 1-phosphate <=> CoA + N-Acetyl-alpha-D-glucosamine 1-phosphate (R05332, EC 2.3.1.157). Catalysed by bifunctional UDP-N-acetylglucosamine pyrophosphorylase / glucosamine-1-phosphate N-acetyltransferase: glmU (L1P08_03355).
4. N-Acetyl-alpha-D-glucosamine 1-phosphate => UDP-N-acetyl-alpha-D-glucosamine. UTP + N-Acetyl-alpha-D-glucosamine 1-phosphate <=> Diphosphate + UDP-N-acetyl-alpha-D-glucosamine (R00416, EC 2.7.7.23). Catalysed by bifunctional UDP-N-acetylglucosamine pyrophosphorylase / glucosamine-1-phosphate N-acetyltransferase: glmU.
5. UDP-N-acetyl-alpha-D-glucosamine => UDP-N-acetyl-3-(1-carboxyvinyl)-D-glucosamine. Phosphoenolpyruvate + UDP-N-acetyl-alpha-D-glucosamine <=> UDP-N-acetyl-3-(1-carboxyvinyl)-D-glucosamine + Orthophosphate (R00660, EC 2.5.1.7). Catalysed by UDP-N-acetylglucosamine 1-carboxyvinyltransferase: murA (L1P08_08205).
6. UDP-N-acetyl-3-(1-carboxyvinyl)-D-glucosamine => UDP-N-acetylmuramate. UDP-N-acetylmuramate + NAD+ <=> UDP-N-acetyl-3-(1-carboxyvinyl)-D-glucosamine + NADH + H+ (R03191, EC 1.3.1.98). Catalysed by UDP-N-acetylmuramate dehydrogenase: murB (L1P08_01025). Alternatively: UDP-N-acetylmuramate + NADP+ <=> UDP-N-acetyl-3-(1-carboxyvinyl)-D-glucosamine + NADPH + H+ (R03192, EC 1.3.1.98). Catalysed by UDP-N-acetylmuramate dehydrogenase: murB.

UDP-Glc biosynthesis, Glc => UDP-Glc (module M00549, complete in this genome):
1. alpha-D-Glucose => alpha-D-Glucose 6-phosphate. ATP + alpha-D-Glucose <=> ADP + alpha-D-Glucose 6-phosphate (R01786, EC 2.7.1.2). Catalysed by glucokinase: L1P08_10300.
2. alpha-D-Glucose 6-phosphate => D-Glucose 1-phosphate. D-Glucose 1-phosphate <=> alpha-D-Glucose 6-phosphate (R00959, EC 5.4.2.2). Catalysed by phosphoglucomutase: L1P08_00720.
3. D-Glucose 1-phosphate => UDP-glucose. UTP + D-Glucose 1-phosphate <=> Diphosphate + UDP-glucose (R00289, EC 2.7.7.9). Catalysed by UTP--glucose-1-phosphate uridylyltransferase: galU (L1P08_13360).

UDP-GlcA/GalA biosynthesis, UDP-Glc => UDP-GlcA => UDP-GalA (module M00999, complete in this genome):
1. UDP-glucose => UDP-glucuronate. UDP-glucose + H2O + 2 NAD+ <=> UDP-glucuronate + 2 NADH + 2 H+ (R00286, EC 1.1.1.22). Catalysed by UDPglucose 6-dehydrogenase: L1P08_15990.
2. UDP-glucuronate <=> UDP-D-galacturonate (R01385, EC 5.1.3.6). Catalysed by UDP-glucuronate 4-epimerase: L1P08_15985.

UDP-GalNAcA biosynthesis, UDP-GlcNAc => UDP-GalNAcA (module M01036, partly present):
1. UDP-N-acetyl-alpha-D-glucosamine => UDP-N-acetyl-2-amino-2-deoxy-D-glucuronate. UDP-N-acetyl-alpha-D-glucosamine + 2 NAD+ + H2O <=> UDP-N-acetyl-2-amino-2-deoxy-D-glucuronate + 2 NADH + 2 H+ (R00421, EC 1.1.1.136). Catalysed by UDP-N-acetyl-D-glucosamine/UDP-N-acetyl-D-galactosamine dehydrogenase: tviB (L1P08_16115).
2. UDP-N-acetyl-2-amino-2-deoxy-D-glucuronate <=> UDP-N-acetyl-D-galactosaminuronic acid. Reaction R08706. No gene is listed for this step.
3. From the substrate of step 1: UDP-N-acetyl-alpha-D-glucosamine <=> UDP-N-acetyl-D-galactosamine. Reaction R00418. No gene is listed for this step.
4. UDP-N-acetyl-D-galactosamine => UDP-N-acetyl-D-galactosaminuronic acid. UDP-N-acetyl-D-galactosamine + 2 NAD+ + H2O <=> UDP-N-acetyl-D-galactosaminuronic acid + 2 NADH + 2 H+ (R06894, EC 1.1.1.-). Catalysed by UDP-N-acetyl-D-glucosamine/UDP-N-acetyl-D-galactosamine dehydrogenase: tviB.

UDP-MurNAc biosynthesis, anhMurNAc => UDP-MurNAc (module M00996, partly present):
1. 1,6-Anhydro-N-acetyl-beta-muramate => N-Acetylmuramic acid 6-phosphate. ATP + 1,6-Anhydro-N-acetyl-beta-muramate + H2O <=> ADP + N-Acetylmuramic acid 6-phosphate (R12755, EC 2.7.1.170). Catalysed by anhydro-N-acetylmuramic acid kinase: L1P08_16100.
2. N-Acetylmuramic acid 6-phosphate => N-Acetylmuramate. Reaction R11785. No gene is listed for this step.
3. N-Acetylmuramate => N-Acetylmuramic acid alpha-1-phosphate. Reaction R11024. No gene is listed for this step.
4. N-Acetylmuramic acid alpha-1-phosphate => UDP-N-acetylmuramate. N-Acetylmuramic acid alpha-1-phosphate + UTP <=> UDP-N-acetylmuramate + Diphosphate (R11025, EC 2.7.7.99). Catalysed by N-acetyl-alpha-D-muramate 1-phosphate uridylyltransferase: L1P08_09950.

GDP-Man biosynthesis, Man => GDP-Man (module M01015, partly present):
1. D-Mannose => D-Mannose 6-phosphate. Reaction R01326. No gene is listed for this step.
2. D-Mannose 6-phosphate <=> D-Mannose 1-phosphate (R01818, EC 5.4.2.8). Catalysed by phosphomannomutase: L1P08_12080.
3. D-Mannose 1-phosphate => GDP-mannose. GTP + D-Mannose 1-phosphate <=> Diphosphate + GDP-mannose (R00885, EC 2.7.7.13). Catalysed by mannose-1-phosphate guanylyltransferase: L1P08_12085.

Further reactions:
UDP-N-acetyl-alpha-D-glucosamine => UDP-2-acetamido-2,6-dideoxy-beta-L-arabino-hexos-4-ulose. UDP-N-acetyl-alpha-D-glucosamine <=> UDP-2-acetamido-2,6-dideoxy-beta-L-arabino-hexos-4-ulose + H2O (R09697, EC 4.2.1.115). Catalysed by UDP-N-acetylglucosamine 4,6-dehydratase: pseB (L1P08_16125).
Pseudaminic acid => CMP-pseudaminic acid. Pseudaminic acid + CTP <=> CMP-pseudaminic acid + Diphosphate (R09843, EC 2.7.7.81). Catalysed by pseudaminic acid cytidylyltransferase: pseF (L1P08_16135).
Sedoheptulose 7-phosphate <=> D-glycero-beta-D-manno-Heptose 7-phosphate (R05645, EC 5.3.1.28). Catalysed by D-sedoheptulose 7-phosphate isomerase: L1P08_10295.
Sedoheptulose 7-phosphate <=> D-glycero-alpha-D-manno-Heptose 7-phosphate (R09769, EC 5.3.1.28). Catalysed by D-sedoheptulose 7-phosphate isomerase: L1P08_10295.
UDP-glucose <=> UDP-alpha-D-galactose (R00291, EC 5.1.3.2). Catalysed by UDP-glucose 4-epimerase: galE (L1P08_13365).
D-Glucose 1-phosphate => ADP-glucose. ATP + D-Glucose 1-phosphate <=> Diphosphate + ADP-glucose (R00948, EC 2.7.7.27). Catalysed by glucose-1-phosphate adenylyltransferase: glgC (L1P08_00710).
alpha-D-Glucose 6-phosphate <=> D-Fructose 6-phosphate (R13199, EC 5.3.1.9). Catalysed by glucose-6-phosphate isomerase: pgi (L1P08_03370).
D-Fructose => D-Fructose 6-phosphate. ATP + D-Fructose <=> ADP + D-Fructose 6-phosphate (R00760, EC 2.7.1.4). Catalysed by fructokinase: L1P08_13255.

Modules complete in this genome:
UDP-Glc biosynthesis, Glc => UDP-Glc (M00549)
UDP-GlcNAc biosynthesis, prokaryotes, Fru-6P => UDP-GlcNAc (M00909)
UDP-MurNAc biosynthesis, Fru-6P => UDP-MurNAc (M00995)
UDP-GlcA/GalA biosynthesis, UDP-Glc => UDP-GlcA => UDP-GalA (M00999)
